pectin degradation I in an organism or community that the file does not name
Subsystem of metaCycRxns (SysBioChalmers/RAVEN), a genome-scale metabolic model of an organism or community that the file does not name. It holds 3 reactions.

- Methyl-esterified-homogalacturonan + n WATER -> 1-4-alpha-D-galacturonosyl + n METOH + n PROTON. RXN-2102 (EC 3.1.1.11), no gene assigned.
- H2O -> Digalacturonate. Poly(1,4-alpha-D-galacturonate) glycanohydrolase (EC 3.2.1.82), no gene assigned.
- Digalacturonate -> 5-Dehydro-4-deoxy-D-glucuronate + D-Galacturonate. digalacturonate lyase, no gene assigned. PMID 10601263.